One subsystem of Listeria_monocytogenes_4a_L99 (opencobra/cobratoolbox), a genome-scale metabolic model of Listeria monocytogenes: 9 reactions and 8 genes.

reaction | equation | compartment | EC | gene rule | PMID
acetyl-CoA C-acetyltransferase | 2 Acetyl-CoA <-> CoA + Acetoacetyl-CoA | cytosol | 2.3.1.9 | 565047.3.peg.1493 or 565047.3.peg.1493 | -
anthranilate synthase | chorismate + L-glutamine -> H+ + L-glutamate(1-) + pyruvate + anthranilate | cytosol | 4.1.3.27 | 565047.3.peg.1715 and 565047.3.peg.1716 | -
anthranilate phosphoribosyltransferase | 5-Phospho-alpha-D-ribose 1-diphosphate + anthranilate -> Diphosphate + N-(5-Phospho-D-ribosyl)anthranilate | cytosol | 2.4.2.18 | 565047.3.peg.1714 | -
phosphoribosylanthranilate isomerase | N-(5-Phospho-D-ribosyl)anthranilate <-> 1-(2-Carboxyphenylamino)-1-deoxy-D-ribulose 5-phosphate | cytosol | 5.3.1.24 | 565047.3.peg.1712 | -
indole-3-glycerol-phosphate synthase | H+ + 1-(2-Carboxyphenylamino)-1-deoxy-D-ribulose 5-phosphate -> H2O + CO2 + C-(3-Indolyl)-glycerol 3-phosphate | cytosol | 4.1.1.48 | 565047.3.peg.1713 | -
tryptophan synthase (indoleglycerol phosphate) | L-serine + C-(3-Indolyl)-glycerol 3-phosphate -> H2O + Glyceraldehyde 3-phosphate + L-tryptophan | cytosol | 4.2.1.20 | 565047.3.peg.1710 and 565047.3.peg.1711 | -
(1S,2R)-1-C-(indol-3-yl)glycerol 3-phosphate | C-(3-Indolyl)-glycerol 3-phosphate <-> Glyceraldehyde 3-phosphate + Indole | cytosol | - | 565047.3.peg.1710 and 565047.3.peg.1711 | -
Tryptophan synthase (indole), reversible | L-serine + Indole <-> H2O + L-tryptophan | cytosol | - | 565047.3.peg.1710 and 565047.3.peg.1711 | -
anthranilate synthase 2 | chorismate + Ammonium -> H2O + H+ + pyruvate + anthranilate | cytosol | 4.1.3.27 | 565047.3.peg.1715 and 565047.3.peg.1716 | -

Genes: 565047.3.peg.1493, 565047.3.peg.1714, 565047.3.peg.1715, 565047.3.peg.1716, 565047.3.peg.1713, 565047.3.peg.1712, 565047.3.peg.1710, 565047.3.peg.1711

Subsystem: Tryptophan metabolism